One subsystem of target_model_Cluster04_nrps (kaist-sbml/gem), a genome-scale metabolic model of an organism or community that the file does not name: 7 reactions and 5 genes.

1. protein-N(pi)-phosphohistidine:arbutin 6-phosphotransferase
   alpha-Arbutin + Protein <=> Protein + arbutin 6-phosphate  (cytoplasm)
   Genes: SAP1_RS20335

2. protein-N(pi)-phosphohistidine:salicin 6-phosphotransferase
   salicin + Protein <=> Protein + Salicin 6-phosphate  (cytoplasm)
   Genes: SAP1_RS20335

3. protein-N(pi)-phosphohistidine:D-glucose 6-phosphotransferase
   Protein + D-Glucose <=> alpha-D-Glucose + Protein  (cytoplasm)
   Genes: SAP1_RS20335

4. alpha-D-Glucose 6-phosphate ketol-isomerase
   alpha-D-Glucose <=> beta-D-glucose 6-phosphate(2-)  (cytoplasm)
   Genes: SAP1_RS26110

5. beta-D-Glucose 6-phosphate ketol-isomerase
   beta-D-fructofuranose 6-phosphate(2-) <=> beta-D-glucose 6-phosphate(2-)  (cytoplasm)
   Genes: SAP1_RS26110

6. alpha-D-Glucose 6-phosphate ketol-isomerase
   beta-D-fructofuranose 6-phosphate(2-) <=> alpha-D-Glucose  (cytoplasm)
   Genes: SAP1_RS26110

7. D-glucose 1-epimerase
   beta-D-Glucose <=> alpha-D-glucose  (cytoplasm)
   Genes: SAP1_RS29890 or SAP1_RS29815 or SAP1_RS23435

Subsystem: Glycolysis / Gluconeogenesis